Pathway: Pyrimidine metabolism - Micromonospora sp. FIMYZ51
KEGG pathway micf00240
Organism: Micromonospora sp. FIMYZ51 (Prokaryotes > Bacteria > Actinomycetota > Micromonospora)
Projected from a reference pathway through KEGG orthologs, so not all of it need apply to this organism.
Only part of this genome's gene assignments is listed here.
Class: Metabolism > Nucleotide metabolism

Pyrimidine deoxyribonucleotide biosynthesis, UDP => dTTP (module M00938, complete in this genome)
Step 1: UDP => dUDP. Reaction R02018.
Step 2: dUDP <=> dUTP. ATP + dUDP <=> ADP + dUTP (R02331, EC 2.7.4.6). Catalysed by nucleoside-diphosphate kinase: ndk (QQG74_25395).
Step 3: dUTP => dUMP. dUTP + H2O <=> dUMP + Diphosphate (R02100, EC 3.6.1.23). Catalysed by dUTP diphosphatase: dut (QQG74_08395).
Step 4: dUMP => dTMP. 5,10-Methylenetetrahydrofolate + dUMP + NADPH + H+ <=> Tetrahydrofolate + dTMP + NADP+ (R06613, EC 2.1.1.148). Catalysed by thymidylate synthase (FAD): thyX (QQG74_07865).
Step 5: dTMP => dTDP. ATP + dTMP <=> ADP + dTDP (R02094, EC 2.7.4.9). Catalysed by dTMP kinase: tmk (QQG74_02200).
Step 6: dTDP <=> dTTP. ATP + dTDP <=> ADP + dTTP (R02093, EC 2.7.4.6). Catalysed by nucleoside-diphosphate kinase: ndk.

Pyrimidine ribonucleotide biosynthesis, UMP => UDP/UTP,CDP/CTP (module M00052, partly present)
Step 1: UMP <=> UDP. ATP + UMP <=> ADP + UDP (R00158, EC 2.7.4.22). Catalysed by uridylate kinase: pyrH (QQG74_07505), pyrH (QQG74_18920).
Step 2: UDP <=> UTP. ATP + UDP <=> ADP + UTP (R00156, EC 2.7.4.6). Catalysed by nucleoside-diphosphate kinase: ndk.
Step 3: UTP => CTP. Reaction R00571 or R00573.
Step 4: CTP <=> CDP. ATP + CDP <=> ADP + CTP (R00570, EC 2.7.4.6). Catalysed by nucleoside-diphosphate kinase: ndk.

Further reactions
* L-Glutamine => Carbamoyl phosphate. 2 ATP + L-Glutamine + HCO3- + H2O <=> 2 ADP + Orthophosphate + L-Glutamate + Carbamoyl phosphate (R00575, EC 6.3.5.5). Catalysed by carbamoyl-phosphate synthase large subunit: carB (QQG74_12030); carbamoyl-phosphate synthase small subunit: carA (QQG74_12025).
* Orotidine 5'-phosphate => UMP. Orotidine 5'-phosphate <=> UMP + CO2 (R00965, EC 4.1.1.23). Catalysed by orotidine-5'-phosphate decarboxylase: pyrF (QQG74_12045).
* Uracil => UMP. UMP + Diphosphate <=> Uracil + 5-Phospho-alpha-D-ribose 1-diphosphate (R00966, EC 2.4.2.9). Catalysed by uracil phosphoribosyltransferase: upp (QQG74_04275); pyrimidine operon attenuation protein / uracil phosphoribosyltransferase: pyrR (QQG74_12010).
* dUMP => dUDP. ATP + dUMP <=> ADP + dUDP (R02098, EC 2.7.4.9). Catalysed by dTMP kinase: tmk.
* dCDP <=> dCTP. ATP + dCDP <=> ADP + dCTP (R02326, EC 2.7.4.6). Catalysed by nucleoside-diphosphate kinase: ndk.
* 2'-Deoxy-5-hydroxymethylcytidine-5'-diphosphate => 2'-Deoxy-5-hydroxymethylcytidine-5'-triphosphate. 2'-Deoxy-5-hydroxymethylcytidine-5'-diphosphate + ATP <=> 2'-Deoxy-5-hydroxymethylcytidine-5'-triphosphate + ADP (R00139, EC 2.7.4.6). Catalysed by nucleoside-diphosphate kinase: ndk.
* dCTP => dUTP. dCTP + H2O <=> dUTP + Ammonia (R02325, EC 3.5.4.13). Catalysed by dCTP deaminase: dcd (QQG74_00470).

Modules complete in this genome
* Pyrimidine deoxyribonucleotide biosynthesis, UDP => dTTP (M00938)
